Transport in Caenorhabditis elegans (part 1 of 2)
Subsystem of Caenorhabditis_elegans_metabolic_network_model_iCEL1273 (LewisLabUCSD/celegans_reconciliation), a genome-scale metabolic model of Caenorhabditis elegans. It holds 442 reactions and 15 genes.

1. Isovaleryl-CoA transport
   Isovaleryl-CoA [cytosol] <=> Isovaleryl-CoA [mitochondria]
   Genes: TBD

2. gluconate transport
   D-Gluconate [extracellular] <=> D-Gluconate [cytosol]
   Genes: ND

3. thiamine uptake
   Thiamin [extracellular] <=> Thiamin [cytosol]
   Genes: TBD

4. Thiamin transport
   Thiamin [cytosol] => Thiamin [mitochondria]
   Genes: ND

5. thiamine transport to mitochondria
   Thiamine diphosphate [cytosol] => Thiamine diphosphate [mitochondria]
   Genes: ND

6. riboflavin transport in via proton symport
   Riboflavin [extracellular] => Riboflavin [cytosol]
   Genes: rft-1 or rft-2

7. Riboflavin transport
   Riboflavin [cytosol] <=> Riboflavin [mitochondria]
   Genes: ND

8. 2-hydroxyglutarate transport
   (S)-2-Hydroxyglutarate [cytosol] <=> (S)-2-Hydroxyglutarate [extracellular]
   Genes: TBD

9. sedoheptulose transport
   sedoheptulose [cytosol] <=> sedoheptulose [extracellular]
   Genes: ND

10. molybdate transport
   ATP [cytosol] + H2O [cytosol] + Molybdate [extracellular] => ADP [cytosol] + H+ [cytosol] + Molybdate [cytosol] + Phosphate [cytosol]
   Genes: ND

11. beta carotene transport
   beta-Carotene [cytosol] <=> beta-Carotene [extracellular]
   Genes: ND

12. transport of N-acetyl ornithine
   N2-Acetyl-L-ornithine [extracellular] => N2-Acetyl-L-ornithine [cytosol]
   Genes: ND

13. 2-Hydroxyphenylacetate transport
   2-Hydroxyphenylacetate [cytosol] => 2-Hydroxyphenylacetate [extracellular]
   Genes: ND

14. Phenethylamine transport
   Phenethylamine [cytosol] => Phenethylamine [extracellular]
   Genes: ND

15. 2-Phenylacetamide transport
   2-Phenylacetamide [cytosol] => 2-Phenylacetamide [extracellular]
   Genes: ND

16. 2-Hydroxy-3-phenylpropenoate transport
   enol-Phenylpyruvate [cytosol] => enol-Phenylpyruvate [extracellular]
   Genes: ND

17. all-trans-Nonaprenyl diphosphate transport into mitochondria
   all-trans-Nonaprenyl diphosphate [cytosol] <=> all-trans-Nonaprenyl diphosphate [mitochondria]
   Genes: ND

18. propionate transport into and out of cytosol
   Propionate (n-C3:0) [extracellular] <=> Propionate (n-C3:0) [cytosol]
   Genes: ND

19. propionate transfer between mitochondria and cytosol
   Propionate (n-C3:0) [cytosol] <=> Propionate (n-C3:0) [mitochondria]
   Genes: ND

20. hydroxide transport
   hydroxide ion [cytosol] <=> hydroxide ion [extracellular]

21. 5-Formyltetrahydrofolate and hydroxide ion transport
   5-Formyltetrahydrofolate [extracellular] + hydroxide ion [cytosol] <=> 5-Formyltetrahydrofolate [cytosol] + hydroxide ion [extracellular]
   Genes: ND

22. 5,6,7,8-Tetrahydrofolate and hydroxide ion transport
   hydroxide ion [cytosol] + 5,6,7,8-Tetrahydrofolate [extracellular] <=> hydroxide ion [extracellular] + 5,6,7,8-Tetrahydrofolate [cytosol]
   Genes: ND

23. 5,6,7,8-Tetrahydrofolate transport
   5,6,7,8-Tetrahydrofolate [cytosol] <=> 5,6,7,8-Tetrahydrofolate [mitochondria]
   Genes: ND

24. Bacterial ubiquinone transport (cytosol/mitochondria)
   Ubiquinone-8 [cytosol] <=> Ubiquinone-8 [mitochondria]
   Genes: TBD

25. cellobiose transport
   Cellobiose [cytosol] <=> Cellobiose [extracellular]
   Genes: ND

26. cholestenoate transport
   7alpha-Hydroxy-3-oxo-4-cholestenoate [extracellular] <=> 7alpha-Hydroxy-3-oxo-4-cholestenoate [cytosol]
   Genes: ND

27. cholestenoate transport (cytosol/mitochondria)
   7alpha-Hydroxy-3-oxo-4-cholestenoate [cytosol] <=> 7alpha-Hydroxy-3-oxo-4-cholestenoate [mitochondria]
   Genes: ND

28. Lactose transport via proton symport
   Lactose [extracellular] <=> Lactose [cytosol]
   Genes: ND

29. glucuronic acid transport
   D-Glucuronate [extracellular] <=> D-Glucuronate [cytosol]
   Genes: ND

30. glucaric acid transport
   D-Glucarate [extracellular] <=> D-Glucarate [cytosol]
   Genes: ND

31. glycolate transport via proton symport, reversible
   Glycolate [extracellular] <=> Glycolate [cytosol]
   Genes: ND

32. trimethylamine transport
   trimethylamine [extracellular] <=> trimethylamine [cytosol]
   Genes: ND

33. atp transport into mitochondria
   ATP [cytosol] + Phosphate [mitochondria] => Phosphate [cytosol] + ATP [mitochondria]
   Genes: ND

34. methylglyoxal transport
   Methylglyoxal [cytosol] => Methylglyoxal [mitochondria]
   Genes: TBD

35. iron transport (cytosol/mitochondria)
   Fe3+ [cytosol] <=> Fe3+ [mitochondria]
   Genes: ND

36. D-3-Amino-isobutanoate transport (cytosol/mitochondria)
   D-3-Amino-isobutanoate [cytosol] <=> D-3-Amino-isobutanoate [mitochondria]
   Genes: ND

37. propanediol transport
   Propylene glycol [extracellular] <=> Propylene glycol [cytosol]
   Genes: ND

38. Trimethyl lysine transport to mitochondria
   N6,N6,N6-Trimethyl-L-lysine [cytosol] <=> N6,N6,N6-Trimethyl-L-lysine [mitochondria]
   Genes: TBD

39. 3-hydroxy trimethyl lysine transport from mitochondria
   3-Hydroxy-N6,N6,N6-trimethyl-L-lysine [cytosol] <=> 3-Hydroxy-N6,N6,N6-trimethyl-L-lysine [mitochondria]
   Genes: TBD

40. selenite transport
   Selenite [cytosol] <=> Selenite [extracellular]
   Genes: TBD

41. L-sulfolactate transport
   L-sulfolactate [cytosol] <=> L-sulfolactate [mitochondria]
   Genes: ND

42. L-sulfolactate transport (cytosol to extracellular)
   L-sulfolactate [cytosol] => L-sulfolactate [extracellular]
   Genes: ND

43. Selenocysteine transport
   Selenocysteine [cytosol] <=> Selenocysteine [extracellular]
   Genes: ND

44. FMN transport into cytoplasm
   FMN [extracellular] => FMN [cytosol]
   Genes: ND

45. L-allo-threonine transport
   L-Allo-threonine [cytosol] <=> L-Allo-threonine [extracellular]
   Genes: ND

46. Selenomethionine transport
   Selenomethionine [extracellular] => Selenomethionine [cytosol]
   Genes: ND

47. 1-Acyl-sn-glycero-3-phosphoglycerol transport
   1-Acyl-sn-glycero-3-phosphoglycerol [extracellular] => 1-Acyl-sn-glycero-3-phosphoglycerol [cytosol]
   Genes: ND

48. 1-Acyl-sn-glycero-3-phosphoserine transport
   1-Acyl-sn-glycero-3-phosphoserine [extracellular] => 1-Acyl-sn-glycero-3-phosphoserine [cytosol]
   Genes: ND

49. Bacterial ubiquinone uptake
   Ubiquinone-8 [cytosol] <=> Ubiquinone-8 [extracellular]
   Genes: TBD

50. N-acetylglucosamine uptake
   N-Acetyl-D-glucosamine [cytosol] <=> N-Acetyl-D-glucosamine [extracellular]
   Genes: TBD

51. proton transport
   H+ [cytosol] <=> H+ [extracellular]

52. Trehalose transport
   Trehalose [cytosol] <=> Trehalose [extracellular]
   Genes: TBD

53. xanthurenate transport
   Xanthurenic acid [cytosol] <=> Xanthurenic acid [extracellular]
   Genes: ND

54. folate transport
   Folate [cytosol] <=> Folate [extracellular]
   Genes: folt-1

55. glucose transport
   D-Glucose [cytosol] <=> D-Glucose [extracellular]
   Genes: fdgt-1 [fgt-1]

56. Indole-3-acetate transport
   Indole-3-acetate [cytosol] <=> Indole-3-acetate [extracellular]
   Genes: ND

57. Stachyose transport
   Stachyose [cytosol] <=> Stachyose [extracellular]
   Genes: ND

58. Methylhistamine transport
   N-Methylhistamine [cytosol] <=> N-Methylhistamine [extracellular]
   Genes: ND

59. 5-Hydroxyindoleacetate transport
   5-Hydroxyindoleacetate [cytosol] <=> 5-Hydroxyindoleacetate [extracellular]
   Genes: ND

60. testosterone transport
   Testosterone [cytosol] <=> Testosterone [extracellular]
   Genes: ND

61. N-acetylgalactosamine transport
   N-Acetyl-D-galactosamine [cytosol] <=> N-Acetyl-D-galactosamine [extracellular]
   Genes: ND

62. L-Histidine transport
   L-Histidine [extracellular] <=> L-Histidine [cytosol]
   Genes: ND

63. L-Histidine transport
   L-Histidine [mitochondria] <=> L-Histidine [cytosol]
   Genes: ND

64. Phosphate transport
   Phosphate [extracellular] <=> Phosphate [cytosol]
   Genes: ND

65. Fumarate transport
   Fumarate [extracellular] <=> Fumarate [cytosol]
   Genes: ND

66. Thiosulfate and Fumarate transport
   Fumarate [cytosol] + Thiosulfate [mitochondria] <=> Fumarate [mitochondria] + Thiosulfate [cytosol]
   Genes: ND

67. Thiosulfate and L-Malate transport
   L-Malate [cytosol] + Thiosulfate [mitochondria] <=> L-Malate [mitochondria] + Thiosulfate [cytosol]
   Genes: ND

68. Thiosulfate and Sodium transport
   3 Sodium [extracellular] + Thiosulfate [extracellular] <=> 3 Sodium [cytosol] + Thiosulfate [cytosol]
   Genes: ND

69. Sulfite and L-Malate transport
   L-Malate [cytosol] + Sulfite [mitochondria] <=> L-Malate [mitochondria] + Sulfite [cytosol]
   Genes: ND

70. Sulfite and Fumarate transport
   Fumarate [cytosol] + Sulfite [mitochondria] <=> Fumarate [mitochondria] + Sulfite [cytosol]
   Genes: ND

71. Phosphate and Fumarate transport
   Fumarate [cytosol] + Phosphate [mitochondria] <=> Fumarate [mitochondria] + Phosphate [cytosol]
   Genes: ND

72. Fumarate and Sulfate transport
   Fumarate [cytosol] + Sulfate [mitochondria] <=> Fumarate [mitochondria] + Sulfate [cytosol]
   Genes: ND

73. Sodium and Sulfate transport
   2 Sodium [extracellular] + Sulfate [extracellular] <=> 2 Sodium [cytosol] + Sulfate [cytosol]
   Genes: ND

74. L-Malate and Sulfate transport
   L-Malate [cytosol] + Sulfate [mitochondria] <=> L-Malate [mitochondria] + Sulfate [cytosol]
   Genes: ND

75. Sodium and Sulfate transport
   3 Sodium [extracellular] + Sulfate [extracellular] <=> 3 Sodium [cytosol] + Sulfate [cytosol]
   Genes: ND

76. Phosphate and L-Malate transport
   L-Malate [cytosol] + Phosphate [mitochondria] <=> L-Malate [mitochondria] + Phosphate [cytosol]
   Genes: ND

77. L-Malate and Citrate transport
   Citrate [cytosol] + L-Malate [mitochondria] <=> Citrate [mitochondria] + L-Malate [cytosol]
   Genes: ND

78. L-Malate transport
   L-Malate [extracellular] <=> L-Malate [cytosol]
   Genes: ND

79. Succinate and L-Malate transport
   L-Malate [cytosol] + Succinate [mitochondria] <=> L-Malate [mitochondria] + Succinate [cytosol]
   Genes: ND

80. Succinate transport
   Succinate [extracellular] <=> Succinate [cytosol]
   Genes: ND

81. Succinate and Fumarate transport
   Fumarate [mitochondria] + Succinate [cytosol] => Fumarate [cytosol] + Succinate [mitochondria]
   Genes: ND

82. Mixed transport
   FADH2 [mitochondria] + Fumarate [cytosol] => FAD [mitochondria] + Succinate [cytosol]
   Genes: ND

83. Succinate and Phosphate transport
   Phosphate [mitochondria] + Succinate [cytosol] <=> Phosphate [cytosol] + Succinate [mitochondria]
   Genes: ND

84. 2-Oxoglutarate and L-Malate transport
   2-Oxoglutarate [mitochondria] + L-Malate [cytosol] <=> 2-Oxoglutarate [cytosol] + L-Malate [mitochondria]
   Genes: ND

85. 2-oxoadipate shuttle (cytosol/mitochondria)
   2-Oxoadipate [cytosol] + 2-Oxoglutarate [mitochondria] <=> 2-Oxoadipate [mitochondria] + 2-Oxoglutarate [cytosol]
   Genes: ND

86. 2-Oxoglutarate transport
   2-Oxoglutarate [extracellular] <=> 2-Oxoglutarate [cytosol]
   Genes: ND

87. 2-Oxoadipate transport
   2-Oxoadipate [mitochondria] => 2-Oxoadipate [cytosol]
   Genes: ND

88. Phosphoenolpyruvate and Citrate transport
   Citrate [cytosol] + Phosphoenolpyruvate [mitochondria] <=> Citrate [mitochondria] + Phosphoenolpyruvate [cytosol]
   Genes: ND

89. Isocitrate and Citrate transport
   Citrate [cytosol] + Isocitrate [mitochondria] <=> Citrate [mitochondria] + Isocitrate [cytosol]
   Genes: ND

90. L-Lysine transport
   L-Lysine [extracellular] <=> L-Lysine [cytosol]
   Genes: ND

91. L-Lysine transport
   L-Lysine [cytosol] <=> L-Lysine [mitochondria]
   Genes: ND

92. Xanthine transport
   Xanthine [extracellular] <=> Xanthine [cytosol]
   Genes: ND

93. dATP and ADP transport
   ADP [mitochondria] + dATP [cytosol] => ADP [cytosol] + dATP [mitochondria]
   Genes: ND

94. dATP and ATP transport
   ATP [mitochondria] + dATP [cytosol] => ATP [cytosol] + dATP [mitochondria]
   Genes: ND

95. Octanoyl-CoA (n-C8:0CoA) transport
   Octanoyl-CoA (n-C8:0CoA) [cytosol] => Octanoyl-CoA (n-C8:0CoA) [mitochondria]
   Genes: ND

96. CDP diacylglycerol  transport
   CDP diacylglycerol [cytosol] <=> CDP diacylglycerol [mitochondria]
   Genes: ND

97. beta-Alanine transport
   beta-Alanine [cytosol] <=> beta-Alanine [mitochondria]
   Genes: ND

98. octadecanoate (n-C18:0) transport
   octadecanoate (n-C18:0) [extracellular] <=> octadecanoate (n-C18:0) [cytosol]
   Genes: ND

99. Urea transport
   Urea [extracellular] <=> Urea [cytosol]
   Genes: ND

100. Deoxyinosine transport
   Deoxyinosine [extracellular] <=> Deoxyinosine [cytosol]
   Genes: ND

101. D-Fructose transport
   D-Fructose [extracellular] <=> D-Fructose [cytosol]
   Genes: ND

102. Androsterone transport
   Androsterone [extracellular] <=> Androsterone [cytosol]
   Genes: ND

103. L-Isoleucine transport
   L-Isoleucine [extracellular] <=> L-Isoleucine [cytosol]
   Genes: ND

104. L-Isoleucine transport
   L-Isoleucine [cytosol] <=> L-Isoleucine [mitochondria]
   Genes: ND

105. L-Valine transport
   L-Valine [extracellular] <=> L-Valine [cytosol]
   Genes: ND

106. L-Valine transport
   L-Valine [cytosol] <=> L-Valine [mitochondria]
   Genes: ND

107. Fe2+ transport
   Fe2+ [extracellular] => Fe2+ [cytosol]
   Genes: ND

108. Fe2+ transport
   Fe2+ [cytosol] => Fe2+ [mitochondria]
   Genes: ND

109. Hydrogen cyanide transport
   Hydrogen cyanide [extracellular] <=> Hydrogen cyanide [cytosol]
   Genes: ND

110. Hydrogen cyanide transport
   Hydrogen cyanide [cytosol] <=> Hydrogen cyanide [mitochondria]
   Genes: ND

111. L-Glutamate transport
   L-Glutamate [extracellular] <=> L-Glutamate [cytosol]
   Genes: ND

112. L-Glutamate transport
   L-Glutamate [cytosol] <=> L-Glutamate [mitochondria]
   Genes: ND

113. Xanthosine transport
   Xanthosine [extracellular] => Xanthosine [cytosol]
   Genes: ND

114. Putrescine transport
   Putrescine [extracellular] => Putrescine [cytosol]
   Genes: ND

115. (R)-Pantothenate transport
   (R)-Pantothenate [extracellular] <=> (R)-Pantothenate [cytosol]
   Genes: ND

116. Formate transport
   Formate [mitochondria] <=> Formate [cytosol]
   Genes: ND

117. Formate transport
   Formate [extracellular] <=> Formate [cytosol]
   Genes: ND

118. Pyridoxal 5'-phosphate transport
   Pyridoxal 5'-phosphate [cytosol] <=> Pyridoxal 5'-phosphate [mitochondria]
   Genes: ND

119. Aminoacetone transport
   Aminoacetone [mitochondria] => Aminoacetone [cytosol]
   Genes: ND

120. dGTP and ATP transport
   ATP [mitochondria] + dGTP [cytosol] => ATP [cytosol] + dGTP [mitochondria]
   Genes: ND

121. 10-Formyltetrahydrofolate transport
   10-Formyltetrahydrofolate [cytosol] <=> 10-Formyltetrahydrofolate [mitochondria]
   Genes: ND

122. Glycine betaine and Sodium transport
   Glycine betaine [extracellular] + 2 Sodium [extracellular] <=> Glycine betaine [cytosol] + 2 Sodium [cytosol]
   Genes: ND

123. Glycine betaine transport
   Glycine betaine [mitochondria] <=> Glycine betaine [cytosol]
   Genes: ND

124. Choline transport
   Choline [extracellular] <=> Choline [cytosol]
   Genes: ND

125. Choline transport
   Choline [cytosol] <=> Choline [mitochondria]
   Genes: ND

126. L-Phenylalanine transport
   L-Phenylalanine [extracellular] <=> L-Phenylalanine [cytosol]
   Genes: ND

127. L-Phenylalanine transport
   L-Phenylalanine [mitochondria] <=> L-Phenylalanine [cytosol]
   Genes: ND

128. Guanine transport
   Guanine [extracellular] <=> Guanine [cytosol]
   Genes: ND

129. Guanine transport
   Guanine [cytosol] <=> Guanine [mitochondria]
   Genes: ND

130. D-3-Amino-isobutanoate transport
   D-3-Amino-isobutanoate [cytosol] => D-3-Amino-isobutanoate [extracellular]
   Genes: ND

131. Dehydroascorbate transport
   Dehydroascorbate [extracellular] <=> Dehydroascorbate [cytosol]
   Genes: ND

132. Methanol transport
   Methanol [extracellular] <=> Methanol [cytosol]
   Genes: ND

133. 5alpha-Dihydrotestosterone transport
   5alpha-Dihydrotestosterone [extracellular] <=> 5alpha-Dihydrotestosterone [cytosol]
   Genes: ND

134. 7-alpha,25-Dihydroxycholesterol transport
   7-alpha,25-Dihydroxycholesterol [cytosol] <=> 7-alpha,25-Dihydroxycholesterol [extracellular]
   Genes: ND

135. Sphinganine 1-phosphate transport
   Sphinganine 1-phosphate [cytosol] <=> Sphinganine 1-phosphate [extracellular]
   Genes: ND

136. Ethanol transport
   Ethanol [extracellular] <=> Ethanol [cytosol]
   Genes: ND

137. Ethanol transport
   Ethanol [cytosol] <=> Ethanol [mitochondria]
   Genes: ND

138. O2 transport
   O2 [extracellular] <=> O2 [cytosol]
   Genes: ND

139. Acetaldehyde transport
   Acetaldehyde [extracellular] <=> Acetaldehyde [cytosol]
   Genes: ND

140. Acetaldehyde transport
   Acetaldehyde [mitochondria] <=> Acetaldehyde [cytosol]
   Genes: ND

141. L-Proline transport
   L-Proline [extracellular] <=> L-Proline [cytosol]
   Genes: ND

142. L-Proline transport
   L-Proline [cytosol] <=> L-Proline [mitochondria]
   Genes: ND

143. L-Lactate transport
   L-Lactate [extracellular] <=> L-Lactate [cytosol]
   Genes: ND

144. L-Lactate transport
   L-Lactate [cytosol] <=> L-Lactate [mitochondria]
   Genes: ND

145. Xylitol transport
   Xylitol [extracellular] <=> Xylitol [cytosol]
   Genes: ND

146. Glycine transport
   Glycine [extracellular] <=> Glycine [cytosol]
   Genes: ND

147. Glycine transport
   Glycine [cytosol] <=> Glycine [mitochondria]
   Genes: ND

148. L-Carnitine transport
   L-Carnitine [extracellular] <=> L-Carnitine [cytosol]
   Genes: ND

149. Glycerol transport
   Glycerol [cytosol] <=> Glycerol [extracellular]
   Genes: ND

150. Pyridoxamine 5'-phosphate transport
   Pyridoxamine 5'-phosphate [cytosol] <=> Pyridoxamine 5'-phosphate [mitochondria]
   Genes: ND

151. dGTP and ADP transport
   ADP [mitochondria] + dGTP [cytosol] => ADP [cytosol] + dGTP [mitochondria]
   Genes: ND

152. Hydrogen peroxide transport
   Hydrogen peroxide [cytosol] <=> Hydrogen peroxide [mitochondria]
   Genes: ND

153. Nicotinate transport
   Nicotinate [extracellular] => Nicotinate [cytosol]
   Genes: ND

154. Ammonium transport
   Ammonium [cytosol] <=> Ammonium [extracellular]
   Genes: ND

155. Hexadecanoate (n-C16:0) transport
   Hexadecanoate (n-C16:0) [extracellular] <=> Hexadecanoate (n-C16:0) [cytosol]
   Genes: ND

156. Deoxycytidine transport
   Deoxycytidine [extracellular] <=> Deoxycytidine [cytosol]
   Genes: ND

157. 7,8-Dihydrofolate transport
   7,8-Dihydrofolate [cytosol] <=> 7,8-Dihydrofolate [mitochondria]
   Genes: ND

158. Riboflavin transport
   ATP [cytosol] + H2O [cytosol] + Riboflavin [extracellular] => ADP [cytosol] + H+ [cytosol] + Phosphate [cytosol] + Riboflavin [cytosol]
   Genes: ND

159. CO2 transport
   CO2 [cytosol] <=> CO2 [mitochondria]
   Genes: ND

160. Hydroxymethylglutaryl-CoA transport
   Hydroxymethylglutaryl-CoA [cytosol] <=> Hydroxymethylglutaryl-CoA [mitochondria]
   Genes: ND

161. L-Glutamine transport
   L-Glutamine [extracellular] <=> L-Glutamine [cytosol]
   Genes: ND

162. L-Glutamine transport
   L-Glutamine [cytosol] => L-Glutamine [mitochondria]
   Genes: ND

163. D-Sorbitol transport
   D-Sorbitol [extracellular] <=> D-Sorbitol [cytosol]
   Genes: ND

164. Sulfate transport
   Sulfate [extracellular] => Sulfate [cytosol]
   Genes: ND

165. Pyridoxine transport
   Pyridoxine [extracellular] <=> Pyridoxine [cytosol]
   Genes: ND

166. L-Carnitine transport
   L-Carnitine [mitochondria] => L-Carnitine [cytosol]
   Genes: ND

167. Cys-Gly transport
   Cys-Gly [extracellular] => Cys-Gly [cytosol]
   Genes: ND

168. glycocholate transport
   glycocholate [extracellular] <=> glycocholate [cytosol]
   Genes: ND

169. L-erythro-4-Hydroxyglutamate transport
   L-erythro-4-Hydroxyglutamate [cytosol] <=> L-erythro-4-Hydroxyglutamate [mitochondria]
   Genes: ND

170. L-Methionine transport
   L-Methionine [mitochondria] <=> L-Methionine [cytosol]
   Genes: ND

171. L-Methionine transport
   L-Methionine [extracellular] <=> L-Methionine [cytosol]
   Genes: ND

172. 5-Phospho-alpha-D-ribose 1-diphosphate transport
   5-Phospho-alpha-D-ribose 1-diphosphate [cytosol] <=> 5-Phospho-alpha-D-ribose 1-diphosphate [mitochondria]
   Genes: ND

173. Glycerol 3-phosphate transport
   Glycerol 3-phosphate [cytosol] => Glycerol 3-phosphate [mitochondria]
   Genes: ND

174. dUTP and ADP transport
   ADP [mitochondria] + dUTP [cytosol] => ADP [cytosol] + dUTP [mitochondria]
   Genes: ND

175. Glycerol transport
   Glycerol [cytosol] <=> Glycerol [mitochondria]
   Genes: ND

176. ADP and ATP transport
   ADP [cytosol] + ATP [mitochondria] => ADP [mitochondria] + ATP [cytosol]
   Genes: ND

177. 3alpha,7alpha,12alpha-Trihydroxy-5beta-cholestane transport
   3alpha,7alpha,12alpha-Trihydroxy-5beta-cholestane [cytosol] <=> 3alpha,7alpha,12alpha-Trihydroxy-5beta-cholestane [mitochondria]
   Genes: ND

178. Retinoate transport
   Retinoate [cytosol] <=> Retinoate [extracellular]
   Genes: ND

179. Urate transport
   Urate [cytosol] => Urate [extracellular]
   Genes: ND

180. Ornithine transport
   Ornithine [mitochondria] <=> Ornithine [cytosol]
   Genes: ND

181. Ornithine transport
   Ornithine [extracellular] <=> Ornithine [cytosol]
   Genes: ND

182. O2 transport
   O2 [cytosol] <=> O2 [mitochondria]
   Genes: ND

183. H2O transport
   H2O [cytosol] <=> H2O [mitochondria]
   Genes: ND

184. O-Acetylcarnitine transport
   O-Acetylcarnitine [cytosol] => O-Acetylcarnitine [mitochondria]
   Genes: ND

185. D-Glucosamine transport
   D-Glucosamine [extracellular] <=> D-Glucosamine [cytosol]
   Genes: ND

186. 3',5'-Cyclic GMP transport
   3',5'-Cyclic GMP [cytosol] + ATP [cytosol] + H2O [cytosol] => 3',5'-Cyclic GMP [extracellular] + ADP [cytosol] + H+ [cytosol] + Phosphate [cytosol]
   Genes: ND

187. FMN and Flavin adenine dinucleotide oxidized transport
   FAD [cytosol] + FMN [mitochondria] => FAD [mitochondria] + FMN [cytosol]
   Genes: ND

188. Prostaglandin E2 transport
   Prostaglandin E2 [extracellular] <=> Prostaglandin E2 [cytosol]
   Genes: ND

189. Hydrogen peroxide transport
   Hydrogen peroxide [extracellular] <=> Hydrogen peroxide [cytosol]
   Genes: ND

190. linoleic acid (all cis C18:2) n-6 transport
   linoleic acid (all cis C18:2) n-6 [extracellular] <=> linoleic acid (all cis C18:2) n-6 [cytosol]
   Genes: ND

191. Retinol transport
   Retinol [extracellular] => Retinol [cytosol]
   Genes: ND

192. 3-mercaptolactate-cysteine disulfide transport
   3-mercaptolactate-cysteine disulfide [cytosol] => 3-mercaptolactate-cysteine disulfide [extracellular]
   Genes: ND

193. Thymine transport
   Thymine [extracellular] <=> Thymine [cytosol]
   Genes: ND

194. Phosphatidylethanolamine (bacteria) transport
   ATP [cytosol] + H2O [cytosol] + Phosphatidylethanolamine (bacteria) [extracellular] => ADP [cytosol] + H+ [cytosol] + Phosphatidylethanolamine (bacteria) [cytosol] + Phosphate [cytosol]
   Genes: ND

195. Phosphatidylethanolamine (bacteria) transport
   Phosphatidylethanolamine (bacteria) [cytosol] <=> Phosphatidylethanolamine (bacteria) [mitochondria]
   Genes: ND

196. Phosphatidylethanolamine transport
   ATP [cytosol] + H2O [cytosol] + Phosphatidylethanolamine [extracellular] => ADP [cytosol] + H+ [cytosol] + Phosphatidylethanolamine [cytosol] + Phosphate [cytosol]
   Genes: ND

197. Phosphatidylethanolamine transport
   Phosphatidylethanolamine [cytosol] <=> Phosphatidylethanolamine [mitochondria]
   Genes: ND

198. Uracil transport
   Uracil [extracellular] <=> Uracil [cytosol]
   Genes: ND

199. Peptide transport
   Peptide [extracellular] => Peptide [cytosol]
   Genes: ND

200. Random peptide (special aminoacid carrier) transport
   Random peptide (special aminoacid carrier) [extracellular] => Random peptide (special aminoacid carrier) [cytosol]
   Genes: ND

201. Citrate transport
   Citrate [extracellular] <=> Citrate [cytosol]
   Genes: ND

202. dTTP transport
   dTTP [extracellular] <=> dTTP [cytosol]
   Genes: ND

203. dTTP and ADP transport
   ADP [mitochondria] + dTTP [cytosol] => ADP [cytosol] + dTTP [mitochondria]
   Genes: ND

204. dTTP and dGDP transport
   dGDP [mitochondria] + dTTP [cytosol] => dGDP [cytosol] + dTTP [mitochondria]
   Genes: ND

205. dGDP and dADP transport
   dADP [mitochondria] + dGDP [cytosol] => dADP [cytosol] + dGDP [mitochondria]
   Genes: ND

206. dADP and ADP transport
   ADP [mitochondria] + dADP [cytosol] => ADP [cytosol] + dADP [mitochondria]
   Genes: ND

207. dADP and dCTP transport
   dADP [mitochondria] + dCTP [cytosol] => dADP [cytosol] + dCTP [mitochondria]
   Genes: ND

208. dTDP and dADP transport
   dADP [cytosol] + dTDP [mitochondria] => dADP [mitochondria] + dTDP [cytosol]
   Genes: ND

209. dTDP and ATP transport
   ATP [mitochondria] + dTDP [cytosol] => ATP [cytosol] + dTDP [mitochondria]
   Genes: ND

210. dTDP and dATP transport
   dATP [cytosol] + dTDP [mitochondria] => dATP [mitochondria] + dTDP [cytosol]
   Genes: ND

211. dTDP and dADP transport
   dADP [mitochondria] + dTDP [cytosol] => dADP [cytosol] + dTDP [mitochondria]
   Genes: ND

212. dADP and dCDP transport
   dADP [cytosol] + dCDP [mitochondria] => dADP [mitochondria] + dCDP [cytosol]
   Genes: ND

213. ATP and dCDP transport
   ATP [mitochondria] + dCDP [cytosol] => ATP [cytosol] + dCDP [mitochondria]
   Genes: ND

214. dGDP and dCDP transport
   dCDP [mitochondria] + dGDP [cytosol] => dCDP [cytosol] + dGDP [mitochondria]
   Genes: ND

215. dUDP and dCDP transport
   dCDP [cytosol] + dUDP [mitochondria] => dCDP [mitochondria] + dUDP [cytosol]
   Genes: ND

216. dTDP and dUDP transport
   dTDP [mitochondria] + dUDP [cytosol] => dTDP [cytosol] + dUDP [mitochondria]
   Genes: ND

217. dTDP and dUDP transport
   dTDP [cytosol] + dUDP [mitochondria] => dTDP [mitochondria] + dUDP [cytosol]
   Genes: ND

218. dUDP and dCDP transport
   dCDP [mitochondria] + dUDP [cytosol] => dCDP [cytosol] + dUDP [mitochondria]
   Genes: ND

219. dTDP and dCDP transport
   dCDP [cytosol] + dTDP [mitochondria] => dCDP [mitochondria] + dTDP [cytosol]
   Genes: ND

220. dTDP and ADP transport
   ADP [mitochondria] + dTDP [cytosol] => ADP [cytosol] + dTDP [mitochondria]
   Genes: ND

221. dTDP and dUTP transport
   dTDP [mitochondria] + dUTP [cytosol] => dTDP [cytosol] + dUTP [mitochondria]
   Genes: ND

222. dTDP and dCDP transport
   dCDP [mitochondria] + dTDP [cytosol] => dCDP [cytosol] + dTDP [mitochondria]
   Genes: ND

223. dADP and dCDP transport
   dADP [mitochondria] + dCDP [cytosol] => dADP [cytosol] + dCDP [mitochondria]
   Genes: ND

224. dGDP and dADP transport
   dADP [cytosol] + dGDP [mitochondria] => dADP [mitochondria] + dGDP [cytosol]
   Genes: ND

225. dGDP and ATP transport
   ATP [mitochondria] + dGDP [cytosol] => ATP [cytosol] + dGDP [mitochondria]
   Genes: ND

226. dGDP and dATP transport
   dATP [cytosol] + dGDP [mitochondria] => dATP [mitochondria] + dGDP [cytosol]
   Genes: ND